photorespiration in an organism or community that the file does not name
Subsystem of Generated from BioCyc Pathway/Genome Database (AgileBioFoundry/synelcyc), a genome-scale metabolic model of an organism or community that the file does not name. It holds 7 reactions and 6 genes.

1. D-Ribulose 1,5-bisphosphate carboxy-lyase (dimerizing), EC 1.13.11.-
   D-ribulose-1,5-bisphosphate + oxygen -> 2-phosphoglycolate + 3-phospho-D-glycerate + 2 H+  (CCO-CYTOSOL)
   Genes: SYNPCC7942_1427 and SYNPCC7942_1426

2. 2-Phosphoglycolate phosphohydrolase, EC 3.1.3.18
   H2O + 2-phosphoglycolate -> glycolate + phosphate  (CCO-CYTOSOL)
   Genes: SYNPCC7942_2613

3. (S)-2-Hydroxy-acid:oxygen 2-oxidoreductase, EC 1.1.3.15
   glycolate + oxygen -> glyoxylate + hydrogen peroxide  (CCO-CYTOSOL)
   Genes: SYNPCC7942_1718

4. Glycine:2-oxoglutarate aminotransferase, EC 2.6.1.4
   2-oxoglutarate + glycine <-> L-glutamate + glyoxylate  (CCO-CYTOSOL)

5. L-Serine:glyoxylate aminotransferase, EC 2.6.1.45
   glyoxylate + L-serine <-> hydroxypyruvate + glycine  (CCO-CYTOSOL)
   Genes: SYNPCC7942_0191

6. D-Glycerate:NADP+ 2-oxidoreductase, EC 1.1.1.29
   H+ + hydroxypyruvate + NADH -> D-glycerate + NAD+  (CCO-CYTOSOL)
   Genes: SYNPCC7942_1501

7. ATP:(R)-glycerate 3-phosphotransferase, EC 2.7.1.31
   D-glycerate + ATP -> H+ + 3-phospho-D-glycerate + ADP  (CCO-CYTOSOL)